Reactions with no subsystem in Prevotella stercorea (metagenomic species pangenome msp_0275) (part 1 of 3)
Subsystem of Gut microbiome atlas model msp_0275, a genome-scale metabolic model of Prevotella stercorea (metagenomic species pangenome msp_0275). It holds 615 reactions.

1. Ferrocytochrome-c:hydrogen-peroxide oxidoreductase, EC 1.11.1.5
   H2O2 + 2 H+ + 2 Cytochrome c2+ → 2 H2O + 2 Cytochrome c3+  (cytosol)

2. Cyclobutadipyrimidine (in DNA) pyrimidine-lyase, EC 4.1.99.3
   Cyclobutadipyrimidine ⇌ 2 H+ + 2 Pyrimidine 5'-deoxynucleotide  (cytosol)

3. Raffinose:raffinose alpha-D-galactosyltransferase, EC 2.4.1.166
   2 Melitose ⇌ Sucrose + 1F-alpha-D-Galactosylraffinose  (cytosol)

4. CoA:NAD+ oxidoreductase, EC 1.8.1.14
   NADH + H+ + CoA-disulfide → NAD + 2 CoA  (cytosol)

5. Triphosphate phosphohydrolase, EC 3.6.1.25, 3.6.1.1
   Phosphate + PPi → H2O + Triphosphate  (cytosol)

6. ATP:polyphosphate phosphotransferase, EC 2.7.4.1
   ADP + H+ + Triphosphate → ATP + PPi  (cytosol)

7. adenylate kinase (Inorganic triphosphate), EC 2.7.4.3
   AMP + H+ + Triphosphate ⇌ ADP + PPi  (cytosol)

8. S-Adenosyl-L-homocysteine aminohydrolase, EC 3.5.4.28
   NH3 + S-Inosyl-L-homocysteine → H2O + S-Adenosyl-homocysteine + H+  (cytosol)

9. S-Adenosyl-L-methionine:uroporphyrin-III C-methyltransferase, EC 2.1.1.107
   2 S-Adenosyl-L-methionine + 2 H+ + Uroporphyrin III ⇌ 2 S-Adenosyl-homocysteine + Sirohydrochlorin  (cytosol)

10. S-adenosyl-L-methionine:arsenite As-methyltransferase, EC 2.1.1.137
   S-Adenosyl-L-methionine + Arsenite ⇌ S-Adenosyl-homocysteine + 2 H+ + Methylarsonate  (cytosol)

11. uroporphyrinogen methyltransferase, EC 2.1.1.107
   2 S-Adenosyl-L-methionine + UroporphyrinogenIII ⇌ 2 S-Adenosyl-homocysteine + 4 H+ + Sirohydrochlorin  (cytosol)

12. sirohydrochlorin ferrochelatase
   Fe2+ + Sirohydrochlorin ⇌ 2 H+ + Siroheme  (cytosol)

13. Biomass_Bacteria
   54.613 H2O + 59.98 ATP + 0.001787 NAD + 4.5e-05 NADH + 0.000335 NADPH + 0.000112 NADP + 0.000168 CoA + 0.01128 NH3 + 0.000223 FAD + 0.000223 Pyridoxal phosphate + 0.000223 S-Adenosyl-L-methionine + 0.000279 Acetyl-CoA + 0.2557 L-Glutamate + 0.000223 Heme + 0.003008 Mn2+ + 0.5953 Glycine + 0.003008 Zn2+ + 0.4991 L-Alanine + 0.2091 GTP + 0.3334 L-Lysine + 0.2342 L-Aspartate + 0.000223 GSH + 0.00376 Sulfate + 0.2874 L-Arginine + 0.1298 CTP + 0.2557 L-Glutamine + 0.2097 L-Serine + 0.000223 TPP + 0.003008 Cu2+ + 0.1493 L-Methionine + 0.1401 UTP + 0.004512 Ca2+ + 0.05523 L-Tryptophan + 0.18 L-Phenylalanine + 0.134 L-Tyrosine + 3.1e-05 Malonyl-CoA + 9.8e-05 Succinyl-CoA + 0.08899 L-Cysteine + 0.000223 Tetrahydrofolate + 0.004512 Cl- + 0.4378 L-Leucine + 0.02481 dATP + 0.03327 Putrescine + 0.0921 L-Histidine + 0.000223 5-10-Methylenetetrahydrofolate + 0.2148 L-Proline + 0.2342 L-Asparagine + 0.003008 Co2+ + 0.4119 L-Valine + 0.2465 L-Threonine + 0.000223 10-Formyltetrahydrofolate + 0.000223 Chorismate + 0.000223 Riboflavin + 0.02561 dGTP + 0.007519 Mg + 0.006744 Spermidine + 0.2823 L-Isoleucine + 0.000223 5-Methyltetrahydrofolate + 0.02561 dCTP + 0.02481 TTP + 0.000223 Siroheme + 5.5e-05 Bactoprenyl diphosphate + 0.006767 Fe2+ + 0.006767 fe3 + 0.001345 two linked disacharide tripeptide murein units (uncrosslinked, middle of chain) + 0.000605 two disacharide linked murein units, tripeptide crosslinked tetrapeptide (A2pm->D-ala) (middle of chain) + 0.005381 two linked disacharide tetrapeptide murein units (uncrosslinked, middle of chain) + 0.005448 two disacharide linked murein units, tetrapeptide corsslinked tetrapeptide (A2pm->D-ala) (middle of chain) + 0.000673 three disacharide linked murein units (tetrapeptide crosslinked tetrapeptide (A2pm->D-ala) & tetrapeptide corsslinked tetrapeptide (A2pm->D-ala)) (middle of chain) → 59.81 ADP + 58.8062 Phosphate + 0.7498 PPi + 59.81 H+ + Biomass  (cytosol)

14. 2,3-Diaminopropionate ammonia-lyase, EC 4.3.1.15
   H2O + H+ + 2,3-Diaminopropionate → 2 NH3 + Pyruvate  (cytosol)

15. Cystathionine L-homocysteine-lyase (deaminating), EC 4.4.1.8
   H2O + Cystathionine ⇌ NH3 + Pyruvate + Homocysteine  (cytosol)

16. 2-Acetolactate pyruvate-lyase (carboxylating), EC 2.2.1.6
   TPP + ALCTT ⇌ Pyruvate + 2-Hydroxyethyl-ThPP  (cytosol)

17. (2S)-2-{[1-(R)-carboxyethyl]amino}pentanoate dehydrogenase (NAD+,, EC 1.5.1.28
   NADH + Pyruvate + H+ + L-Norvaline → H2O + NAD + (2S)-2-{[1-(R)-Carboxyethyl]amino}pentanoate  (cytosol)

18. rxn05938, EC 1.2.7.1
   CoA + Pyruvate + Oxidizedferredoxin → CO2 + Acetyl-CoA + H+ + Reducedferredoxin  (cytosol)

19. Acetyl-CoA:citrate CoA-transferase, EC 2.8.3.10
   Acetyl-CoA + Citrate ⇌ Acetate + (3S)-Citryl-CoA  (cytosol)

20. O-Acetylhomoserine succinate-lyase (adding cysteine), EC 2.5.1.48
   Selenocysteine + O-Acetylhomoserine ⇌ Acetate + H+ + Selenocystathionine  (cytosol)

21. Acetate:citrate-(pro-3S)-lyase(thiol-form) ligase (AMP-forming), EC 6.2.1.22
   ATP + Acetate + H+ + Citrate (pro-3S)-lyase (thiol form) ⇌ PPi + AMP + Citrate (pro-3S)-lyase (acetyl form)  (cytosol)

22. Acetyl-CoA:maltose O-acetyltransferase, EC 2.3.1.79
   Acetyl-CoA + Maltose → CoA + Acetyl-maltose  (cytosol)

23. Acetyl-CoA:kanamycin-B N6'-acetyltransferase, EC 2.3.1.82
   Acetyl-CoA + Bekanamycin → CoA + H+ + N6'-Acetylkanamycin-B  (cytosol)

24. dTDP-4-acetamido-4,6-dideoxy-D-glucose:2-oxoglutarate, EC 2.6.1.33
   CoA + 2-Oxoglutarate + H+ + dTDP-4-acetamido-4,6-dideoxy-D-glucose ⇌ Acetyl-CoA + L-Glutamate + dTDP-4-oxo-6-deoxy-D-glucose  (cytosol)

25. Acetyl-CoA:chloramphenicol O3-acetyltransferase, EC 2.3.1.28
   Acetyl-CoA + Chloramphenicol → CoA + Chloramphenicol 3-acetate  (cytosol)

26. KAS8, EC 2.3.1.41
   14 NADPH + Acetyl-CoA + 20 H+ + 7 Malonyl-CoA → 6 H2O + 14 NADP + 8 CoA + 7 CO2 + Palmitate  (cytosol)

27. 2-acyl-glycerophospho-ethanolamine acyltransferase (n-C16:0), EC 2.3.1.40
   ATP + H+ + Palmitate + 2-Acyl-sn-glycero-3-phosphoethanolamine (n-C16:0) → PPi + AMP + phosphatidylethanolamine dihexadecanoyl  (cytosol)

28. Phosphatidylserine decarboxylase (n-C16:0), EC 4.1.1.65
   2 H+ + phosphatidylserine dihexadecanoyl ⇌ CO2 + phosphatidylethanolamine dihexadecanoyl  (cytosol)

29. 2-acyl-glycerophospho-glycerol acyltransferase (n-C16:0), EC 2.3.1.40
   ATP + H+ + Palmitate + 2-Acyl-sn-glycero-3-phosphoglycerol hexadecanoyl → PPi + AMP + Phosphatidylglycerol dihexadecanoyl  (cytosol)

30. acyl-[acyl-carrier-protein] synthetase  (n-C16:0), EC 6.2.1.20
   ATP + H+ + Palmitate + ACP ⇌ PPi + AMP + Palmitoyl-ACP  (cytosol)

31. 3-oxoacyl-[acyl-carrier-protein] synthase (n-C18:0), EC 2.3.1.41
   H+ + Malonyl-acyl-carrierprotein- + Palmitoyl-ACP → CO2 + ACP + 3-Oxooctadecanoyl-[acyl-carrier protein]  (cytosol)

32. acyl-[acyl-carrier-protein] synthetase (n-C14:0), EC 6.2.1.20
   ATP + H+ + Myristic acid + ACP ⇌ PPi + AMP + Myristoyl-ACP  (cytosol)

33. 1-tetradecanoyl-sn-glycerol 3-phosphate O-acyltransferase (n-C14:0), EC 2.3.1.51
   Myristoyl-ACP + 1-tetradecanoyl-sn-glycerol 3-phosphate → ACP + 1,2-ditetradecanoyl-sn-glycerol 3-phosphate  (cytosol)

34. acyl-[acyl-carrier-protein] synthetase  (n-C14:1), EC 6.2.1.20
   ATP + H+ + ACP + tetradecenoate ⇌ PPi + AMP + Tetradecenoyl-ACP  (cytosol)

35. 3-oxoacyl-[acyl-carrier-protein] synthase (n-C16:1), EC 2.3.1.41
   H+ + Malonyl-acyl-carrierprotein- + Tetradecenoyl-ACP → CO2 + ACP + 3-oxo-cis-palm-9-eoyl-[acyl-carrier protein]  (cytosol)

36. acyl-[acyl-carrier-protein] synthetase  (n-C16:1), EC 6.2.1.20
   ATP + H+ + ACP + hexadecenoate ⇌ PPi + AMP + Hexadecenoyl-ACP  (cytosol)

37. 3-oxoacyl-[acyl-carrier-protein] synthase (n-C18:1), EC 2.3.1.41
   H+ + Malonyl-acyl-carrierprotein- + Hexadecenoyl-ACP → CO2 + ACP + 3-oxo-cis-vacc-11-enoyl-[acyl-carrier protein]  (cytosol)

38. acyl-[acyl-carrier-protein] synthetase  (n-C18:1), EC 6.2.1.20
   ATP + H+ + ACP + octadecenoate → PPi + AMP + Octadecenoyl-ACP  (cytosol)

39. 1-octadec-7-enoyl-sn-glycerol 3-phosphate O-acyltransferase (n-C18:1), EC 2.3.1.51
   Octadecenoyl-ACP + 1-octadec-11-enoyl-sn-glycerol 3-phosphate ⇌ ACP + 1,2-dioctadec-11-enoyl-sn-glycerol 3-phosphate  (cytosol)

40. acyl-[acyl-carrier-protein] synthetase  (n-C12:0), EC 6.2.1.20
   ATP + H+ + ddca + ACP ⇌ PPi + AMP + Dodecanoyl-ACP  (cytosol)

41. 1-tetradecanoyl-sn-glycerol 3-phosphate O-acyltransferase (n-C12:0), EC 2.3.1.51
   Dodecanoyl-ACP + 1-dodecanoyl-sn-glycerol 3-phosphate → ACP + 1,2-didodecanoyl-sn-glycerol 3-phosphate  (cytosol)

42. acyl-[acyl-carrier-protein] synthetase  (n-C8:0), EC 6.2.1.20
   ATP + H+ + octanoate + ACP ⇌ PPi + AMP + Octanoyl-ACP  (cytosol)

43. 1-tetradec-7-enoyl-sn-glycerol 3-phosphate O-acyltransferase (n-C14:1), EC 2.3.1.51
   Tetradecenoyl-ACP + 1-tetradec-7-enoyl-sn-glycerol 3-phosphate ⇌ ACP + 1,2-ditetradec-7-enoyl-sn-glycerol 3-phosphate  (cytosol)

44. glycerol-3-phosphate acyltransferase (C14:1), EC 2.3.1.15
   Glycerol-3-phosphate + Tetradecenoyl-ACP ⇌ ACP + 1-tetradec-7-enoyl-sn-glycerol 3-phosphate  (cytosol)

45. glycerol-3-phosphate acyltransferase (C18:1), EC 2.3.1.15
   Glycerol-3-phosphate + Octadecenoyl-ACP ⇌ ACP + 1-octadec-11-enoyl-sn-glycerol 3-phosphate  (cytosol)

46. b-ketoacyl synthetase (Iso-C13:0), EC 2.3.1.41
   6 NADPH + 9 H+ + 3 Malonyl-acyl-carrierprotein- + Iso-C7:0 ACP ⇌ 3 H2O + 6 NADP + 3 CO2 + 3 ACP + Iso-C13:0 ACP  (cytosol)

47. b-ketoacyl synthetase (Iso-C14:0), EC 2.3.1.41
   8 NADPH + 12 H+ + 4 Malonyl-acyl-carrierprotein- + Iso-C6:0 ACP ⇌ 4 H2O + 8 NADP + 4 CO2 + 4 ACP + Iso-C14:0 ACP  (cytosol)

48. b-ketoacyl synthetase (Iso-C15:0), EC 2.3.1.41
   8 NADPH + 12 H+ + 4 Malonyl-acyl-carrierprotein- + Iso-C7:0 ACP ⇌ 4 H2O + 8 NADP + 4 CO2 + 4 ACP + iso-C15:0 ACP  (cytosol)

49. b-ketoacyl synthetase (C15:0), EC 2.3.1.41
   10 NADPH + 15 H+ + 5 Malonyl-acyl-carrierprotein- + Fatty Acid (n-C5:0 ACP) ⇌ 5 H2O + 10 NADP + 5 CO2 + 5 ACP + pentadecanoyl-ACP (n-C15:0ACP)  (cytosol)

50. b-ketoacyl synthetase (Iso-C16:0), EC 2.3.1.41
   10 NADPH + 15 H+ + 5 Malonyl-acyl-carrierprotein- + Iso-C6:0 ACP ⇌ 5 H2O + 10 NADP + 5 CO2 + 5 ACP + Iso-C16:0 ACP  (cytosol)

51. b-ketoacyl synthetase (Iso-C17:0), EC 2.3.1.41
   10 NADPH + 15 H+ + 5 Malonyl-acyl-carrierprotein- + Iso-C7:0 ACP ⇌ 5 H2O + 10 NADP + 5 CO2 + 5 ACP + Iso-C17:0 ACP  (cytosol)

52. b-ketoacyl synthetase (C17:0), EC 2.3.1.41
   12 NADPH + 18 H+ + 6 Malonyl-acyl-carrierprotein- + Fatty Acid (n-C5:0 ACP) ⇌ 6 H2O + 12 NADP + 6 CO2 + 6 ACP + heptadecanoyl-ACP (n-C17:0ACP)  (cytosol)

53. Lysophospholipase L1 (2-acylglycerophosphotidate, n-C18:1) (periplasm), EC 3.1.1.5
   H2O + 1-octadec-11-enoyl-sn-glycerol 3-phosphate → H+ + Glycerol-3-phosphate + octadecenoate  (cytosol)

54. G3POA_BS, EC 2.3.1.15
   Glycerol-3-phosphate + 0.1 Palmitoyl-CoA + 0.03 strcoa + 0.03 Myristoyl-CoA + 0.07 fa11coa + 0.17 fa12coa + 0.01 fa1coa + 0.2 fa3coa + 0.34 fa4coa + 0.05 fa6coa ⇌ CoA + 0.01 1ag3p_BS  (cytosol)

55. glycerol-3-phosphate O-acyltransferase, EC 2.3.1.15
   Glycerol-3-phosphate + 0.1 Palmitoyl-CoA + 0.03 strcoa + 0.03 Myristoyl-CoA + 0.07 Iso-C17:0 CoA + 0.17 Anteiso-C17:0 CoA + 0.01 Iso-C14:0 CoA + 0.2 Iso-C15:0 CoA + 0.34 Anteiso-C15:0 CoA + 0.05 Iso-C16:0 CoA ⇌ CoA + 0.01 1ag3p_BS  (cytosol)

56. glycerol-3-phosphate acyltransferase (C12:0), EC 2.3.1.15
   Glycerol-3-phosphate + Dodecanoyl-ACP → ACP + 1-dodecanoyl-sn-glycerol 3-phosphate  (cytosol)

57. Lysophospholipase L1 (2-acylglycerophosphotidate, n-C12:0) (periplasm), EC 3.1.1.5
   H2O + 1-dodecanoyl-sn-glycerol 3-phosphate → H+ + Glycerol-3-phosphate + ddca  (cytosol)

58. glycerol-3-phosphate acyltransferase (C14:0), EC 2.3.1.15
   Glycerol-3-phosphate + Myristoyl-ACP → ACP + 1-tetradecanoyl-sn-glycerol 3-phosphate  (cytosol)

59. Lysophospholipase L1 (2-acylglycerophosphotidate, n-C14:0) (periplasm), EC 3.1.1.5
   H2O + 1-tetradecanoyl-sn-glycerol 3-phosphate → H+ + Glycerol-3-phosphate + Myristic acid  (cytosol)

60. glycerol-3-phosphate acyltransferase (C16:0), EC 2.3.1.15
   Glycerol-3-phosphate + Palmitoyl-ACP → ACP + 1-hexadecanoyl-sn-glycerol 3-phosphate  (cytosol)

61. 1-hexadecanoyl-sn-glycerol 3-phosphate O-acyltransferase (n-C16:0), EC 2.3.1.51
   Palmitoyl-ACP + 1-hexadecanoyl-sn-glycerol 3-phosphate → ACP + 1,2-dihexadecanoyl-sn-glycerol 3-phosphate  (cytosol)

62. CDP-diacylglycerol synthetase (n-C16:0), EC 2.7.7.41
   CTP + 1,2-dihexadecanoyl-sn-glycerol 3-phosphate ⇌ PPi + CDP-1,2-dihexadecanoylglycerol  (cytosol)

63. Phosphatidylglycerol synthase (n-C16:0), EC 2.7.8.5
   Glycerol-3-phosphate + CDP-1,2-dihexadecanoylglycerol → CMP + Phosphatidylglycerophosphate dihexadecanoyl  (cytosol)

64. phosphatidylglycerol phosphate phosphatase (n-C16:0), EC 3.1.3.27
   H2O + Phosphatidylglycerophosphate dihexadecanoyl → Phosphate + H+ + Phosphatidylglycerol dihexadecanoyl  (cytosol)

65. Phosphatidylserine syntase (n-C16:0), EC 2.7.8.8
   L-Serine + CDP-1,2-dihexadecanoylglycerol → CMP + H+ + phosphatidylserine dihexadecanoyl  (cytosol)

66. Lysophospholipase L1 (2-acylglycerophosphotidate, n-C16:0) (periplasm), EC 3.1.1.5
   H2O + 1-hexadecanoyl-sn-glycerol 3-phosphate → H+ + Glycerol-3-phosphate + Palmitate  (cytosol)

67. glycerol-3-phosphate acyltransferase (C16:1), EC 2.3.1.15
   Glycerol-3-phosphate + Hexadecenoyl-ACP → ACP + 1-hexadec-9-enoyl-sn-glycerol 3-phosphate  (cytosol)

68. 1-hexadec-7-enoyl-sn-glycerol 3-phosphate O-acyltransferase (n-C16:1), EC 2.3.1.51
   Hexadecenoyl-ACP + 1-hexadec-9-enoyl-sn-glycerol 3-phosphate → ACP + 1,2-dihexadec-9-enoyl-sn-glycerol 3-phosphate  (cytosol)

69. CDP-diacylglycerol synthetase (n-C16:1), EC 2.7.7.41
   CTP + 1,2-dihexadec-9-enoyl-sn-glycerol 3-phosphate ⇌ PPi + CDP-1,2-dihexadec-9-enoylglycerol  (cytosol)

70. Phosphatidylglycerol synthase (n-C16:1), EC 2.7.8.5
   Glycerol-3-phosphate + CDP-1,2-dihexadec-9-enoylglycerol ⇌ CMP + Phosphatidylglycerophosphate dihexadec-9-enoyl  (cytosol)

71. phosphatidylglycerol phosphate phosphatase (n-C16:1), EC 3.1.3.27
   H2O + Phosphatidylglycerophosphate dihexadec-9-enoyl → Phosphate + H+ + Phosphatidylglycerol dihexadec-9-enoyl  (cytosol)

72. Phosphatidylserine syntase (n-C16:1), EC 2.7.8.8
   L-Serine + CDP-1,2-dihexadec-9-enoylglycerol → CMP + H+ + phosphatidylserine dihexadec-9-enoyl  (cytosol)

73. Phosphatidylserine decarboxylase (n-C16:1), EC 4.1.1.65
   2 H+ + phosphatidylserine dihexadec-9-enoyl ⇌ CO2 + phosphatidylethanolamine dihexadec-9enoyl  (cytosol)

74. Lysophospholipase L1 (2-acylglycerophosphotidate, n-C16:1) (periplasm), EC 3.1.1.5
   H2O + 1-hexadec-9-enoyl-sn-glycerol 3-phosphate → H+ + Glycerol-3-phosphate + hexadecenoate  (cytosol)

75. glycerol-3-phosphate acyltransferase (C18:0), EC 2.3.1.15
   Glycerol-3-phosphate + Octadecanoyl-ACP → ACP + 1-octadecanoyl-sn-glycerol 3-phosphate  (cytosol)

76. 1-octadecanoyl-sn-glycerol 3-phosphate O-acyltransferase (n-C18:0), EC 2.3.1.51
   Octadecanoyl-ACP + 1-octadecanoyl-sn-glycerol 3-phosphate → ACP + 1,2-dioctadecanoyl-sn-glycerol 3-phosphate  (cytosol)

77. CDP-diacylglycerol synthetase (n-C18:0), EC 2.7.7.41
   CTP + 1,2-dioctadecanoyl-sn-glycerol 3-phosphate ⇌ PPi + CDP-1,2-dioctadecanoylglycerol  (cytosol)

78. Phosphatidylglycerol synthase (n-C18:0), EC 2.7.8.5
   Glycerol-3-phosphate + CDP-1,2-dioctadecanoylglycerol ⇌ CMP + Phosphatidylglycerophosphate dioctadecanoyl  (cytosol)

79. phosphatidylglycerol phosphate phosphatase (n-C18:0), EC 3.1.3.27
   H2O + Phosphatidylglycerophosphate dioctadecanoyl → Phosphate + H+ + Phosphatidylglycerol dioctadecanoyl  (cytosol)

80. Phosphatidylserine syntase (n-C18:0), EC 2.7.8.8
   L-Serine + CDP-1,2-dioctadecanoylglycerol → CMP + H+ + phosphatidylserine dioctadecanoyl  (cytosol)

81. Phosphatidylserine decarboxylase (n-C18:0), EC 4.1.1.65
   2 H+ + phosphatidylserine dioctadecanoyl ⇌ CO2 + phosphatidylethanolamine dioctadecanoyl  (cytosol)

82. Lysophospholipase L1 (2-acylglycerophosphotidate, n-C18:0) (periplasm), EC 3.1.1.5
   H2O + 1-octadecanoyl-sn-glycerol 3-phosphate → H+ + Glycerol-3-phosphate + ocdca  (cytosol)

83. Phosphatidylglycerol synthase (n-C12:0), EC 2.7.8.5
   Glycerol-3-phosphate + CDP-1,2-didodecanoylglycerol ⇌ CMP + Phosphatidylglycerophosphate didodecanoyl  (cytosol)

84. phosphatidylglycerol phosphate phosphatase (n-C14:0), EC 3.1.3.27
   H2O + Phosphatidylglycerophosphate didodecanoyl → Phosphate + H+ + Phosphatidylglycerol didodecanoyl  (cytosol)

85. Phosphatidylglycerol synthase (n-C14:0), EC 2.7.8.5
   Glycerol-3-phosphate + CDP-1,2-ditetradecanoylglycerol ⇌ CMP + Phosphatidylglycerophosphate ditetradecanoyl  (cytosol)

86. phosphatidylglycerol phosphate phosphatase (n-C14:0), EC 3.1.3.27
   H2O + Phosphatidylglycerophosphate ditetradecanoyl → Phosphate + H+ + Phosphatidylglycerol ditetradecanoyl  (cytosol)

87. Phosphatidylglycerol synthase (n-C14:1), EC 2.7.8.5
   Glycerol-3-phosphate + CDP-1,2-ditetradec-7-enoylglycerol ⇌ CMP + Phosphatidylglycerophosphate ditetradec-7-enoyl  (cytosol)

88. phosphatidylglycerol phosphate phosphatase (n-C14:1), EC 3.1.3.27
   H2O + Phosphatidylglycerophosphate ditetradec-7-enoyl → Phosphate + H+ + Phosphatidylglycerol ditetradec-7-enoyl  (cytosol)

89. Phosphatidylglycerol synthase (n-C18:1), EC 2.7.8.5
   Glycerol-3-phosphate + CDP-1,2-dioctadec-11-enoylglycerol ⇌ CMP + Phosphatidylglycerophosphate dioctadec-11-enoyl  (cytosol)

90. phosphatidylglycerol phosphate phosphatase (n-C18:1), EC 3.1.3.27
   H2O + Phosphatidylglycerophosphate dioctadec-11-enoyl → Phosphate + H+ + Phosphatidylglycerol dioctadec-11-enoyl  (cytosol)

91. palmitoyl-glycerol-3-phosphate O-acyltransferase, EC 2.3.1.15
   Glycerol-3-phosphate + Palmitoyl-CoA → CoA + 1-hexadecanoyl-sn-glycerol 3-phosphate  (cytosol)

92. palmitoyl-1-acylglycerol-3-phosphate O-acyltransferase, EC 2.3.1.51
   Palmitoyl-CoA + 1-hexadecanoyl-sn-glycerol 3-phosphate → CoA + 1,2-dihexadecanoyl-sn-glycerol 3-phosphate  (cytosol)

93. myristoyl-glycerol-3-phosphate O-acyltransferase, EC 2.3.1.15
   Glycerol-3-phosphate + Myristoyl-CoA → CoA + 1-tetradecanoyl-sn-glycerol 3-phosphate  (cytosol)

94. myristoyl-1-acylglycerol-3-phosphate O-acyltransferase, EC 2.3.1.51
   Myristoyl-CoA + 1-tetradecanoyl-sn-glycerol 3-phosphate → CoA + 1,2-ditetradecanoyl-sn-glycerol 3-phosphate  (cytosol)

95. CDP-diacylglycerol synthetase (n-C14:0), EC 2.7.7.41
   CTP + 1,2-ditetradecanoyl-sn-glycerol 3-phosphate ⇌ PPi + CDP-1,2-ditetradecanoylglycerol  (cytosol)

96. Phosphatidylserine syntase (n-C14:0), EC 2.7.8.8
   L-Serine + CDP-1,2-ditetradecanoylglycerol → CMP + H+ + phosphatidylserine ditetradecanoyl  (cytosol)

97. Phosphatidylserine decarboxylase (n-C14:0), EC 4.1.1.65
   2 H+ + phosphatidylserine ditetradecanoyl ⇌ CO2 + phosphatidylethanolamine ditetradecanoyl  (cytosol)

98. isoheptadecanoyl-glycerol-3-phosphate O-acyltransferase, EC 2.3.1.15
   Glycerol-3-phosphate + fa11coa → CoA + 1-isoheptadecanoyl-sn-glycerol 3-phosphate  (cytosol)

99. isoheptadecanoyl-1-acylglycerol-3-phosphate O-acyltransferase, EC 2.3.1.51
   fa11coa + 1-isoheptadecanoyl-sn-glycerol 3-phosphate → CoA + 1,2-diisoheptadecanoyl-sn-glycerol 3-phosphate  (cytosol)

100. isoheptadecanoyl-phosphatidate cytidylyltransferase, EC 2.7.7.41
   CTP + 1,2-diisoheptadecanoyl-sn-glycerol 3-phosphate ⇌ PPi + CDP-1,2-diisoheptadecanoylglycerol  (cytosol)

101. isoheptadecanoyl-CDPdiacylglycerol-serine O-phosphatidyltransferase, EC 2.7.8.8
   L-Serine + CDP-1,2-diisoheptadecanoylglycerol → CMP + H+ + Diisoheptadecanoylphosphatidylserine  (cytosol)

102. isoheptadecanoyl-CDPdiacylglycerol:sn-glycerol-3-phosphate 3-phosphatidyltransferase, EC 2.7.8.5
   Glycerol-3-phosphate + CDP-1,2-diisoheptadecanoylglycerol → CMP + Diisoheptadecanoylphosphatidylglycerophosphate  (cytosol)

103. isoheptadecanoyl-Phosphatidylglycerophosphate phosphohydrolase, EC 3.1.3.27
   H2O + Diisoheptadecanoylphosphatidylglycerophosphate → Phosphate + H+ + Diisoheptadecanoylphosphatidylglycerol  (cytosol)

104. anteisoheptadecanoyl-glycerol-3-phosphate O-acyltransferase, EC 2.3.1.15
   Glycerol-3-phosphate + fa12coa → CoA + 1-anteisoheptadecanoyl-sn-glycerol 3-phosphate  (cytosol)

105. anteisoheptadecanoyl-1-acylglycerol-3-phosphate O-acyltransferase, EC 2.3.1.51
   fa12coa + 1-anteisoheptadecanoyl-sn-glycerol 3-phosphate → CoA + 1,2-dianteisoheptadecanoyl-sn-glycerol 3-phosphate  (cytosol)

106. anteisoheptadecanoyl-phosphatidate cytidylyltransferase, EC 2.7.7.41
   CTP + 1,2-dianteisoheptadecanoyl-sn-glycerol 3-phosphate ⇌ PPi + CDP-1,2-dianteisoheptadecanoylglycerol  (cytosol)

107. anteisoheptadecanoyl-CDPdiacylglycerol-serine O-phosphatidyltransferase, EC 2.7.8.8
   L-Serine + CDP-1,2-dianteisoheptadecanoylglycerol → CMP + H+ + Dianteisoheptadecanoylphosphatidylserine  (cytosol)

108. anteisoheptadecanoyl-CDPdiacylglycerol:sn-glycerol-3-phosphate 3-phosphatidyltransferase, EC 2.7.8.5
   Glycerol-3-phosphate + CDP-1,2-dianteisoheptadecanoylglycerol → CMP + Dianteisoheptadecanoylphosphatidylglycerophosphate  (cytosol)

109. anteisoheptadecanoyl-Phosphatidylglycerophosphate phosphohydrolase, EC 3.1.3.27
   H2O + Dianteisoheptadecanoylphosphatidylglycerophosphate → Phosphate + H+ + Dianteisoheptadecanoylphosphatidylglycerol  (cytosol)

110. isotetradecanoyl-glycerol-3-phosphate O-acyltransferase, EC 2.3.1.15
   Glycerol-3-phosphate + fa1coa → CoA + 1-isotetradecanoyl-sn-glycerol 3-phosphate  (cytosol)

111. isotetradecanoyl-1-acylglycerol-3-phosphate O-acyltransferase, EC 2.3.1.51
   fa1coa + 1-isotetradecanoyl-sn-glycerol 3-phosphate → CoA + 1,2-diisotetradecanoyl-sn-glycerol 3-phosphate  (cytosol)

112. isotetradecanoyl-phosphatidate cytidylyltransferase, EC 2.7.7.41
   CTP + 1,2-diisotetradecanoyl-sn-glycerol 3-phosphate ⇌ PPi + CDP-1,2-diisotetradecanoylglycerol  (cytosol)

113. isotetradecanoyl-CDPdiacylglycerol-serine O-phosphatidyltransferase, EC 2.7.8.8
   L-Serine + CDP-1,2-diisotetradecanoylglycerol → CMP + H+ + Diisotetradecanoylphosphatidylserine  (cytosol)

114. isotetradecanoyl-CDPdiacylglycerol:sn-glycerol-3-phosphate 3-phosphatidyltransferase, EC 2.7.8.5
   Glycerol-3-phosphate + CDP-1,2-diisotetradecanoylglycerol → CMP + Diisotetradecanoylphosphatidylglycerophosphate  (cytosol)

115. isotetradecanoyl-Phosphatidylglycerophosphate phosphohydrolase, EC 3.1.3.27
   H2O + Diisotetradecanoylphosphatidylglycerophosphate → Phosphate + H+ + Diisotetradecanoylphosphatidylglycerol  (cytosol)

116. isopentadecanoyl-glycerol-3-phosphate O-acyltransferase, EC 2.3.1.15
   Glycerol-3-phosphate + fa3coa → CoA + 1-isopentadecanoyl-sn-glycerol 3-phosphate  (cytosol)

117. isopentadecanoyl-1-acylglycerol-3-phosphate O-acyltransferase, EC 2.3.1.51
   fa3coa + 1-isopentadecanoyl-sn-glycerol 3-phosphate → CoA + 1,2-diisopentadecanoyl-sn-glycerol 3-phosphate  (cytosol)

118. isopentadecanoyl-phosphatidate cytidylyltransferase, EC 2.7.7.41
   CTP + 1,2-diisopentadecanoyl-sn-glycerol 3-phosphate ⇌ PPi + CDP-1,2-diisopentadecanoylglycerol  (cytosol)

119. isopentadecanoyl-CDPdiacylglycerol-serine O-phosphatidyltransferase, EC 2.7.8.8
   L-Serine + CDP-1,2-diisopentadecanoylglycerol → CMP + H+ + Diisopentadecanoylphosphatidylserine  (cytosol)

120. isopentadecanoyl-CDPdiacylglycerol:sn-glycerol-3-phosphate 3-phosphatidyltransferase, EC 2.7.8.5
   Glycerol-3-phosphate + CDP-1,2-diisopentadecanoylglycerol → CMP + Diisopentadecanoylphosphatidylglycerophosphate  (cytosol)

121. isopentadecanoyl-Phosphatidylglycerophosphate phosphohydrolase, EC 3.1.3.27
   H2O + Diisopentadecanoylphosphatidylglycerophosphate → Phosphate + H+ + Diisopentadecanoylphosphatidylglycerol  (cytosol)

122. anteisopentadecanoyl-glycerol-3-phosphate O-acyltransferase, EC 2.3.1.15
   Glycerol-3-phosphate + fa4coa → CoA + 1-anteisopentadecanoyl-sn-glycerol 3-phosphate  (cytosol)

123. anteisopentadecanoyl-1-acylglycerol-3-phosphate O-acyltransferase, EC 2.3.1.51
   fa4coa + 1-anteisopentadecanoyl-sn-glycerol 3-phosphate → CoA + 1,2-dianteisopentadecanoyl-sn-glycerol 3-phosphate  (cytosol)

124. anteisopentadecanoyl-phosphatidate cytidylyltransferase, EC 2.7.7.41
   CTP + 1,2-dianteisopentadecanoyl-sn-glycerol 3-phosphate ⇌ PPi + CDP-1,2-dianteisopentadecanoylglycerol  (cytosol)

125. anteisopentadecanoyl-CDPdiacylglycerol-serine O-phosphatidyltransferase, EC 2.7.8.8
   L-Serine + CDP-1,2-dianteisopentadecanoylglycerol → CMP + H+ + Dianteisopentadecanoylphosphatidylserine  (cytosol)

126. anteisopentadecanoyl-CDPdiacylglycerol:sn-glycerol-3-phosphate 3-phosphatidyltransferase, EC 2.7.8.5
   Glycerol-3-phosphate + CDP-1,2-dianteisopentadecanoylglycerol → CMP + Dianteisopentadecanoylphosphatidylglycerophosphate  (cytosol)

127. anteisopentadecanoyl-Phosphatidylglycerophosphate phosphohydrolase, EC 3.1.3.27
   H2O + Dianteisopentadecanoylphosphatidylglycerophosphate → Phosphate + H+ + Dianteisopentadecanoylphosphatidylglycerol  (cytosol)

128. isohexadecanoyl-glycerol-3-phosphate O-acyltransferase, EC 2.3.1.15
   Glycerol-3-phosphate + fa6coa → CoA + 1-isohexadecanoyl-sn-glycerol 3-phosphate  (cytosol)

129. isohexadecanoyl-1-acylglycerol-3-phosphate O-acyltransferase, EC 2.3.1.51
   fa6coa + 1-isohexadecanoyl-sn-glycerol 3-phosphate → CoA + 1,2-diisohexadecanoyl-sn-glycerol 3-phosphate  (cytosol)

130. isohexadecanoyl-phosphatidate cytidylyltransferase, EC 2.7.7.41
   CTP + 1,2-diisohexadecanoyl-sn-glycerol 3-phosphate ⇌ PPi + CDP-1,2-diisohexadecanoylglycerol  (cytosol)

131. isohexadecanoyl-CDPdiacylglycerol-serine O-phosphatidyltransferase, EC 2.7.8.8
   L-Serine + CDP-1,2-diisohexadecanoylglycerol → CMP + H+ + Diisohexadecanoylphosphatidylserine  (cytosol)

132. isohexadecanoyl-CDPdiacylglycerol:sn-glycerol-3-phosphate 3-phosphatidyltransferase, EC 2.7.8.5
   Glycerol-3-phosphate + CDP-1,2-diisohexadecanoylglycerol → CMP + Diisohexadecanoylphosphatidylglycerophosphate  (cytosol)

133. isohexadecanoyl-Phosphatidylglycerophosphate phosphohydrolase, EC 3.1.3.27
   H2O + Diisohexadecanoylphosphatidylglycerophosphate → Phosphate + H+ + Diisohexadecanoylphosphatidylglycerol  (cytosol)

134. 2-acyl-glycerophospho-ethanolamine acyltransferase (n-C18:0), EC 2.3.1.40
   ATP + H+ + ocdca + 2-Acyl-sn-glycero-3-phosphoethanolamine (n-C18:0) → PPi + AMP + phosphatidylethanolamine dioctadecanoyl  (cytosol)

135. 2-acyl-glycerophospho-glycerol acyltransferase (n-C18:0), EC 2.3.1.40
   ATP + H+ + ocdca + 2-Acyl-sn-glycero-3-phosphoglycerol octadecanoyl → PPi + AMP + Phosphatidylglycerol dioctadecanoyl  (cytosol)

136. fatty-acid-CoA ligase (octadecanoate transport via vectoral Co-A coupling), EC 6.2.1.3
   ATP + CoA + H+ + ocdca → PPi + AMP + strcoa  (cytosol)

137. stearoyl-1-acylglycerol-3-phosphate O-acyltransferase, EC 2.3.1.51
   strcoa + 1-octadecanoyl-sn-glycerol 3-phosphate → CoA + 1,2-dioctadecanoyl-sn-glycerol 3-phosphate  (cytosol)

138. 2-acyl-glycerophospho-ethanolamine acyltransferase (n-C16:1), EC 2.3.1.40
   ATP + H+ + hexadecenoate + 2-Acyl-sn-glycero-3-phosphoethanolamine hexadec-9-enoyl → PPi + AMP + phosphatidylethanolamine dihexadec-9enoyl  (cytosol)

139. 2-acyl-glycerophospho-glycerol acyltransferase (n-C16:1), EC 2.3.1.40
   ATP + H+ + hexadecenoate + 2-Acyl-sn-glycero-3-phosphoglycerol hexadec-9-enoyl → PPi + AMP + Phosphatidylglycerol dihexadec-9-enoyl  (cytosol)

140. fatty-acid-CoA ligase (hexadecenoate transport via vectoral Co-A coupling), EC 6.2.1.3
   ATP + CoA + H+ + hexadecenoate → PPi + AMP + Hexadecenoyl-CoA  (cytosol)

141. 2-acyl-glycerophospho-ethanolamine acyltransferase (n-C14:0), EC 2.3.1.40
   ATP + H+ + Myristic acid + 2-Acyl-sn-glycero-3-phosphoethanolamine tetradecanoyl → PPi + AMP + phosphatidylethanolamine ditetradecanoyl  (cytosol)

142. 2-acyl-glycerophospho-glycerol acyltransferase (n-C14:0), EC 2.3.1.40
   ATP + H+ + Myristic acid + 2-Acyl-sn-glycero-3-phosphoglycerol tetradecanoyl → PPi + AMP + Phosphatidylglycerol ditetradecanoyl  (cytosol)

143. 2-acyl-glycerophospho-ethanolamine acyltransferase (n-C12:0), EC 2.3.1.40
   ATP + H+ + ddca + 2-Acyl-sn-glycero-3-phosphoethanolamine dodecanoyl → PPi + AMP + phosphatidylethanolamine didodecanoyl  (cytosol)

144. Phosphatidylserine decarboxylase (n-C12:0), EC 4.1.1.65
   2 H+ + phosphatidylserine didodecanoyl ⇌ CO2 + phosphatidylethanolamine didodecanoyl  (cytosol)

145. 2-acyl-glycerophospho-glycerol acyltransferase (n-C12:0), EC 2.3.1.40
   ATP + H+ + ddca + 2-Acyl-sn-glycero-3-phosphoglycerol dodecanoyl → PPi + AMP + Phosphatidylglycerol didodecanoyl  (cytosol)

146. fatty-acid-CoA ligase (dodecanoate transport via vectoral Co-A coupling), EC 6.2.1.3
   ATP + CoA + H+ + ddca → PPi + AMP + Lauroyl-CoA  (cytosol)

147. 2-acyl-glycerophospho-ethanolamine acyltransferase (n-C18:1), EC 2.3.1.40
   ATP + H+ + octadecenoate + 2-Acyl-sn-glycero-3-phosphoethanolamine octadec-11-enoyl → PPi + AMP + phosphatidylethanolamine dioctadec-11-enoyl  (cytosol)

148. Phosphatidylserine decarboxylase (n-C18:1), EC 4.1.1.65
   2 H+ + phosphatidylserine dioctadec-11-enoyl ⇌ CO2 + phosphatidylethanolamine dioctadec-11-enoyl  (cytosol)

149. 2-acyl-glycerophospho-glycerol acyltransferase (n-C18:1), EC 2.3.1.40
   ATP + H+ + octadecenoate + 2-Acyl-sn-glycero-3-phosphoglycerol octadec-11-enoyl → PPi + AMP + Phosphatidylglycerol dioctadec-11-enoyl  (cytosol)

150. fatty-acid-CoA ligase (octadecenoate transport via vectoral Co-A coupling), EC 6.2.1.3
   ATP + CoA + H+ + octadecenoate → PPi + AMP + Octadecenoyl-CoA  (cytosol)

151. Lysophospholipase L1 (2-acylglycerophosphotidate, n-C14:1) (periplasm), EC 3.1.1.5
   H2O + 1-tetradec-7-enoyl-sn-glycerol 3-phosphate → H+ + Glycerol-3-phosphate + tetradecenoate  (cytosol)

152. 2-acyl-glycerophospho-ethanolamine acyltransferase (n-C14:1), EC 2.3.1.40
   ATP + H+ + tetradecenoate + 2-Acyl-sn-glycero-3-phosphoethanolamine tetradec-7-enoyl → PPi + AMP + phosphatidylethanolamine ditetradec-7-enoyl  (cytosol)

153. Phosphatidylserine decarboxylase (n-C14:1), EC 4.1.1.65
   2 H+ + phosphatidylserine ditetradec-7-enoyl ⇌ CO2 + phosphatidylethanolamine ditetradec-7-enoyl  (cytosol)

154. 2-acyl-glycerophospho-glycerol acyltransferase (n-C14:1), EC 2.3.1.40
   ATP + H+ + tetradecenoate + 2-Acyl-sn-glycero-3-phosphoglycerol tetradec-7-enoyl → PPi + AMP + Phosphatidylglycerol ditetradec-7-enoyl  (cytosol)

155. fatty-acid-CoA ligase (tetradecenoate transport via vectoral Co-A coupling), EC 6.2.1.3
   ATP + CoA + H+ + tetradecenoate → PPi + AMP + Tetradecenoyl-CoA  (cytosol)

156. CDP-diacylglycerol synthetase (n-C14:1), EC 2.7.7.41
   CTP + 1,2-ditetradec-7-enoyl-sn-glycerol 3-phosphate ⇌ PPi + CDP-1,2-ditetradec-7-enoylglycerol  (cytosol)

157. Phosphatidylserine syntase (n-C14:1), EC 2.7.8.8
   L-Serine + CDP-1,2-ditetradec-7-enoylglycerol → CMP + H+ + phosphatidylserine ditetradec-7-enoyl  (cytosol)

158. CDP-diacylglycerol synthetase (n-C12:0), EC 2.7.7.41
   CTP + 1,2-didodecanoyl-sn-glycerol 3-phosphate ⇌ PPi + CDP-1,2-didodecanoylglycerol  (cytosol)

159. Phosphatidylserine syntase (n-C12:0), EC 2.7.8.8
   L-Serine + CDP-1,2-didodecanoylglycerol → CMP + H+ + phosphatidylserine didodecanoyl  (cytosol)

160. CDP-diacylglycerol synthetase (n-C18:1), EC 2.7.7.41
   CTP + 1,2-dioctadec-11-enoyl-sn-glycerol 3-phosphate ⇌ PPi + CDP-1,2-dioctadec-11-enoylglycerol  (cytosol)

161. Phosphatidylserine syntase (n-C18:1), EC 2.7.8.8
   L-Serine + CDP-1,2-dioctadec-11-enoylglycerol → CMP + H+ + phosphatidylserine dioctadec-11-enoyl  (cytosol)

162. 3-oxoacyl-[acyl-carrier-protein] reductase (n-C18:1), EC 1.1.1.100
   NADPH + H+ + 3-oxo-cis-vacc-11-enoyl-[acyl-carrier protein] → NADP + (R)-3-hydroxy-cis-vacc-11-enoyl-[acyl-carrier protein]  (cytosol)

163. 3-oxoacyl-[acyl-carrier-protein] reductase (n-C16:1), EC 1.1.1.100
   NADPH + H+ + 3-oxo-cis-palm-9-eoyl-[acyl-carrier protein] → NADP + (R)-3-hydroxy-cis-palm-9-eoyl-[acyl-carrier protein]  (cytosol)

164. 3-oxoacyl-[acyl-carrier-protein] reductase (n-C18:0), EC 1.1.1.100
   NADPH + H+ + 3-Oxooctadecanoyl-[acyl-carrier protein] → NADP + R-3-Hydroxyoctadecanoyl-acyl-carrierprotein-  (cytosol)

165. b-ketoacyl synthetase (n-C14:0), EC 2.3.1.41
   12 NADPH + Acetyl-CoA + 17 H+ + 6 Malonyl-CoA → 5 H2O + 12 NADP + 7 CoA + 6 CO2 + Myristic acid  (cytosol)

166. Acetyl-CoA:carbon-dioxide ligase (ADP-forming), EC 6.4.1.2
   Acetyl-CoA + Carboxybiotin-carboxyl-carrier protein → Malonyl-CoA + Holo-[carboxylase]  (cytosol)

167. KAS1, EC 2.3.1.41
   10 NADPH + 14 H+ + 5 Malonyl-CoA + Isobutyryl-CoA → 4 H2O + 10 NADP + 6 CoA + 5 CO2 + fa1  (cytosol)

168. FACOAL140(ISO), EC 6.2.1.3
   ATP + CoA + H+ + fa1 → PPi + AMP + fa1coa  (cytosol)

169. fatty-acid--CoA ligase (Iso-C14:0), EC 6.2.1.3
   ATP + CoA + H+ + fa1 → PPi + AMP + Iso-C14:0 CoA  (cytosol)

170. KAS11, EC 2.3.1.41
   12 NADPH + 17 H+ + 6 Malonyl-CoA + Isovaleryl-CoA → 5 H2O + 12 NADP + 7 CoA + 6 CO2 + fa11  (cytosol)

171. FACOAL170(ISO), EC 6.2.1.3
   ATP + CoA + H+ + fa11 → PPi + AMP + fa11coa  (cytosol)

172. fatty-acid--CoA ligase (Iso-C17:0), EC 6.2.1.3
   ATP + CoA + H+ + fa11 → PPi + AMP + Iso-C17:0 CoA  (cytosol)

173. KAS12, EC 2.3.1.41
   12 NADPH + 17 H+ + 6 Malonyl-CoA + 2-Methylbutyryl-CoA → 5 H2O + 12 NADP + 7 CoA + 6 CO2 + fa12  (cytosol)

174. FACOAL170(anteiso), EC 6.2.1.3
   ATP + CoA + H+ + fa12 → PPi + AMP + fa12coa  (cytosol)

175. fatty-acid--CoA ligase (anteiso-C17:0), EC 6.2.1.3
   ATP + CoA + H+ + fa12 → PPi + AMP + Anteiso-C17:0 CoA  (cytosol)

176. KAS3, EC 2.3.1.41
   10 NADPH + 14 H+ + 5 Malonyl-CoA + Isovaleryl-CoA → 4 H2O + 10 NADP + 6 CoA + 5 CO2 + fa3  (cytosol)

177. FACOAL150(ISO), EC 6.2.1.3
   ATP + CoA + H+ + fa3 → PPi + AMP + fa3coa  (cytosol)

178. fatty-acid--CoA ligase (Iso-C15:0), EC 6.2.1.3
   ATP + CoA + H+ + fa3 → PPi + AMP + Iso-C15:0 CoA  (cytosol)

179. KAS4, EC 2.3.1.41
   10 NADPH + 14 H+ + 5 Malonyl-CoA + 2-Methylbutyryl-CoA → 4 H2O + 10 NADP + 6 CoA + 5 CO2 + fa4  (cytosol)

180. FACOAL150(anteiso), EC 6.2.1.3
   ATP + CoA + H+ + fa4 → PPi + AMP + fa4coa  (cytosol)

181. fatty-acid--CoA ligase (anteiso-C15:0), EC 6.2.1.3
   ATP + CoA + H+ + fa4 → PPi + AMP + Anteiso-C15:0 CoA  (cytosol)

182. KAS6, EC 2.3.1.41
   12 NADPH + 17 H+ + 6 Malonyl-CoA + Isobutyryl-CoA → 5 H2O + 12 NADP + 7 CoA + 6 CO2 + fa6  (cytosol)

183. FACOAL160(ISO), EC 6.2.1.3
   ATP + CoA + H+ + fa6 → PPi + AMP + fa6coa  (cytosol)

184. fatty-acid--CoA ligase (Iso-C16:0), EC 6.2.1.3
   ATP + CoA + H+ + fa6 → PPi + AMP + Iso-C16:0 CoA  (cytosol)

185. b-ketoacyl synthetase (Anteiso-C17:1), EC 2.3.1.41
   11 NADPH + 16 H+ + 6 Malonyl-CoA + 2-Methylbutyryl-CoA ⇌ 5 H2O + 11 NADP + 7 CoA + 6 CO2 + Fatty acid (Anteiso-C17:1)  (cytosol)

186. fatty-acid--CoA ligase (anteiso-C17:1), EC 6.2.1.3
   ATP + CoA + Fatty acid (Anteiso-C17:1) → PPi + AMP + Anteiso-C17:1 CoA  (cytosol)

187. b-ketoacyl synthetase (n-C18:0), EC 2.3.1.41
   16 NADPH + Acetyl-CoA + 23 H+ + 8 Malonyl-CoA → 7 H2O + 16 NADP + 9 CoA + 8 CO2 + ocdca  (cytosol)